One subsystem of CL_bin_4_pep (JianfengLiu1/Biohydrogen_GEMs_iMeta), a genome-scale metabolic model of an organism or community that the file does not name: 3 reactions and 3 genes.
The model file names no subsystems; reactions are grouped by the subsystem or pathway that their identifiers have in BiGG, VMH, KEGG or MetaCyc, so a group may be only a fragment of its pathway.

reaction | equation | compartment | EC | gene rule | PMID
B-ketoacyl synthetase (octadecanoate) | Acetyl-CoA + 23 H+ + 8 Malonyl CoA + 16 Nicotinamide adenine dinucleotide phosphate - reduced -> 8 CO2 + 9 Coenzyme A + 7 H2O + 16 Nicotinamide adenine dinucleotide phosphate + Octadecanoate (n-C18:0) | cytosol | 2.3.1.41 | (CL_bin_4_GM000073 and CL_bin_4_GM000945) or (CL_bin_4_GM000945 and CL_bin_4_GM001560) | -
B-ketoacyl synthetase (n-C18:1) | Acetyl-CoA + 22 H+ + 8 Malonyl CoA + 15 Nicotinamide adenine dinucleotide phosphate - reduced -> 8 CO2 + 9 Coenzyme A + 7 H2O + 15 Nicotinamide adenine dinucleotide phosphate + Octadecenoate (n-C18:1) | cytosol | - | (CL_bin_4_GM000073 and CL_bin_4_GM000945) or (CL_bin_4_GM000945 and CL_bin_4_GM001560) | -
B-ketoacyl synthetase (n-C16:1) | Acetyl-CoA + 19 H+ + 7 Malonyl CoA + 13 Nicotinamide adenine dinucleotide phosphate - reduced -> 7 CO2 + 8 Coenzyme A + 6 H2O + Hexadecenoate (n-C16:1) + 13 Nicotinamide adenine dinucleotide phosphate | cytosol | - | (CL_bin_4_GM000073 and CL_bin_4_GM000945) or (CL_bin_4_GM000945 and CL_bin_4_GM001560) | -

Genes: CL_bin_4_GM000073, CL_bin_4_GM000945, CL_bin_4_GM001560

Subsystem: Fatty acid synthesis